One subsystem of Bordetella_SEED_model (SystemsBioinformatics/pub-data), a genome-scale metabolic model of an organism or community that the file does not name: 24 reactions and 35 genes.
The model file names no subsystems; reactions are grouped by the subsystem or pathway that their identifiers have in BiGG, VMH, KEGG or MetaCyc, so a group may be only a fragment of its pathway.

- ATP + L-Aspartate <=> ADP + 4-Phospho-L-aspartate in the cytosol_0. ATP L aspartate 4 phosphotransferase (EC 2.7.2.4), encoded by BP1913 or BP0383. PROTEIN_ASSOCIATION:(BP1913 or BP0383)
- H+ + NADPH + 4-Phospho-L-aspartate => Phosphate + NADP + L-Aspartate4-semialdehyde in the cytosol_0. L Aspartate 4 semialdehyde NADP plus oxidoreductase phosphorylating (EC 1.2.1.11), encoded by BP1484 or BP1484. PROTEIN_ASSOCIATION:(BP1484 or BP1484)
- NAD + L-Homoserine <=> H+ + NADH + L-Aspartate4-semialdehyde in the cytosol_0. L Homoserine NAD plus oxidoreductase (EC 1.1.1.3), encoded by BP2784 or BP2784. PROTEIN_ASSOCIATION:(BP2784 or BP2784)
- NADP + L-Homoserine <=> H+ + NADPH + L-Aspartate4-semialdehyde in the cytosol_0. L homoserine NADP plus oxidoreductase (EC 1.1.1.3), encoded by BP2784 or BP2784. PROTEIN_ASSOCIATION:(BP2784 or BP2784)
- ATP + Glycerate <=> H+ + ADP + 3-Phosphoglycerate in the cytosol_0. ATP R glycerate 3 phosphotransferase (EC 2.7.1.31), encoded by BP3332 or BP1321. PROTEIN_ASSOCIATION:(BP3332 or BP1321)
- NAD + 3-Phosphoglycerate <=> H+ + NADH + 3-Phosphonooxypyruvate in the cytosol_0. 3 Phospho D glycerate NAD plus 2 oxidoreductase (EC 1.1.1.95), encoded by BP3271 or BP0283 or BP0155 or BP3543. PROTEIN_ASSOCIATION:(BP3271 or BP0283 or BP0155 or BP3543)
- 2-Oxoglutarate + phosphoserine <=> L-Glutamate + 3-Phosphonooxypyruvate in the cytosol_0. 3 Phosphoserine 2 oxoglutarate aminotransferase (EC 2.6.1.52), encoded by BP0945. PROTEIN_ASSOCIATION:BP0945
- H2O + O2 + Aminoacetone => NH3 + H2O2 + 2-Oxopropanal in the cytosol_0. aminoacetone oxygen oxidoreductasedeaminating (EC 1.4.3.21, 1.4.3.4), encoded by BP2602. PROTEIN_ASSOCIATION:BP2602
- ATP + L-Homoserine <=> H+ + ADP + O-Phospho-L-homoserine in the cytosol_0. ATP L homoserine O phosphotransferase (EC 2.7.1.39), encoded by BP1084. PROTEIN_ASSOCIATION:BP1084
- H2O + O-Phospho-L-homoserine => Phosphate + L-Threonine in the cytosol_0. O phospho L homoserine phosphate lyase adding waterL threonine forming (EC 4.2.3.1, 4.2.99.2), encoded by BP2783. PROTEIN_ASSOCIATION:BP2783
- L-Threonine => NH3 + 2-Oxobutyrate in the cytosol_0. L threonine ammonia lyase 2 oxobutanoate forming (EC 4.3.1.19), encoded by BP0798 or BP0139. PROTEIN_ASSOCIATION:(BP0798 or BP0139)
- L-Threonine <=> Glycine + Acetaldehyde in the cytosol_0. L threonine acetaldehyde lyase glycine forming (EC 4.1.2.5), encoded by BP2407. PROTEIN_ASSOCIATION:BP2407
- Glycine + H2O + 5-10-Methylenetetrahydrofolate <=> L-Serine + Tetrahydrofolate in the cytosol_0. 5 10 Methylenetetrahydrofolate glycine hydroxymethyltransferase (EC 2.1.2.1), encoded by BP2952. PROTEIN_ASSOCIATION:BP2952
- L-Serine => NH3 + Pyruvate in the cytosol_0. L serine ammonia lyase (EC 4.2.1.13, 4.3.1.17, 4.3.1.19), encoded by BP1258 and BP1258. PROTEIN_ASSOCIATION:(BP1258 and BP1258)
- L-Serine + Indoleglycerol phosphate => H2O + Glyceraldehyde3-phosphate + L-Tryptophan in the cytosol_0. L serine hydro lyase adding 1 C indol 3 ylglycerol 3 phosphate L tryptophan and glyceraldehyde 3 phosphate forming (EC 4.2.1.20), encoded by (BP3590 and BP3589) or BP3648. PROTEIN_ASSOCIATION:((BP3590 and BP3589) or BP3648)
- Tetrahydrofolate + S-Aminomethyldihydrolipoylprotein => NH3 + 5-10-Methylenetetrahydrofolate + Dihydrolipolprotein in the cytosol_0. S aminomethyldihydrolipoylprotein 6S tetrahydrofolate aminomethyltransferase ammonia forming (EC 2.1.2.10), encoded by BP0195 and BP0196. PROTEIN_ASSOCIATION:(BP0195 and BP0196)
- NAD + Dihydrolipolprotein <=> H+ + NADH + Lipoylprotein in the cytosol_0. dihydrolipoylprotein NAD plus oxidoreductase (EC 1.8.1.4), encoded by (BP1729 or BP0618) or (BP0196 and BP0197) or (BP0196 and unknown genes. PROTEIN_ASSOCIATION:((BP1729 or BP0618) or (BP0196 and BP0197) or (BP0196 and Unknown and Unknown))
- H+ + Glycine + Lipoylprotein => CO2 + S-Aminomethyldihydrolipoylprotein in the cytosol_0. glycine lipoylprotein oxidoreductase decarboxylating and acceptor aminomethylating (EC 1.4.4.2), encoded by BP0197. PROTEIN_ASSOCIATION:BP0197
- Glycine + L-Arginine <=> Ornithine + Glycocyamine in the cytosol_0. L Arginine glycine amidinotransferase (EC 2.1.4.1), encoded by BP1451. PROTEIN_ASSOCIATION:BP1451
- H2O + phosphoserine => Phosphate + L-Serine in the cytosol_0. O phospho L serine phosphohydrolase (EC 3.1.3.3), encoded by BP0240 or BP0863. PROTEIN_ASSOCIATION:(BP0240 or BP0863)
- NADP + Choline <=> H+ + NADPH + Betaine aldehyde in the cytosol_0. R08558 (EC 1.1.1.-, 1.1.1.1), encoded by BP2820 or BP2601. PROTEIN_ASSOCIATION:(BP2820 or BP2601)
- NAD + Choline <=> H+ + NADH + Betaine aldehyde in the cytosol_0. R08557 (EC 1.1.1.1), encoded by BP2601 or BP2820. PROTEIN_ASSOCIATION:(BP2601 or BP2820)
- H2O + Creatine <=> Urea + Sarcosine in the cytosol_0. Creatine amidinohydrolase (EC 3.5.3.3), encoded by BP1531. PROTEIN_ASSOCIATION:BP1531
- H2O + O2 + Sarcosine => Glycine + H2O2 + Formaldehyde in the cytosol_0. sarcosine oxygen oxidoreductase demethylating (EC 1.5.3.1), encoded by BP2518 and BP2516. PROTEIN_ASSOCIATION:(BP2518 and BP2516)

Genes: BP1258, BP1729, BP0618, BP0196, BP0197, BP1913, BP0383, BP3332, BP1321, BP2952, BP2518, BP2516, BP2602, BP2784, BP1484, BP0798, BP0139, BP1084, BP1451, BP0240, BP0863, BP2820, BP2601, BP2783, BP3271, BP0283, BP0155, BP3543, BP0195, BP2407, BP1531, BP3590, BP3589, BP3648, BP0945

Subsystem: Glycine, serine and threonine metabolism